Pathway: Microbial metabolism in diverse environments - Gordonia sp. 135 (part 2 of 3)
KEGG pathway god01120
Organism: Gordonia sp. 135 (Prokaryotes > Bacteria > Actinomycetota > Gordonia)
Derived from the reference map by orthology, which does not show that the pathway is active here.
Only part of this genome's gene assignments is listed here.

Further reactions
* 2-Hydroxy-5-methyl-cis,cis-muconate <=> 2-Oxo-5-methyl-cis-muconate (R05389, EC 5.3.2.6). Catalysed by 4-oxalocrotonate tautomerase: GKZ92_09410.
* (2S)-Ethylmalonyl-CoA <=> (2R)-Ethylmalonyl-CoA (R09979, EC 5.1.99.1). Catalysed by methylmalonyl-CoA/ethylmalonyl-CoA epimerase: mce.
* Oxaloacetate + Acetyl-CoA <=> Citrate. Citrate + CoA <=> Acetyl-CoA + H2O + Oxaloacetate (R00351, EC 2.3.3.1). Catalysed by citrate synthase: GKZ92_06040, GKZ92_06095.
* Isocitrate <=> Oxalosuccinate. Isocitrate + NADP+ <=> Oxalosuccinate + NADPH + H+ (R01899, EC 1.1.1.42). Catalysed by isocitrate dehydrogenase: GKZ92_19540.
* Oxalosuccinate <=> 2-Oxoglutarate. Oxalosuccinate <=> 2-Oxoglutarate + CO2 (R00268, EC 1.1.1.42). Catalysed by isocitrate dehydrogenase: GKZ92_19540.
* 2-Oxoglutarate <=> L-Glutamate. L-Glutamate + NADP+ + H2O <=> 2-Oxoglutarate + Ammonia + NADPH + H+ (R00248, EC 1.4.1.13, 1.4.1.4). Catalysed by glutamate dehydrogenase (NADP+): GKZ92_10700; glutamate synthase (NADPH) large chain: gltB (GKZ92_00910), gltB (GKZ92_09445); glutamate synthase (NADPH) small chain: gltD (GKZ92_00915), gltD (GKZ92_09450).
* 5-Oxopentanoate <=> Glutarate. 5-Oxopentanoate + NAD+ + H2O <=> Glutarate + NADH + H+ (R02401, EC 1.2.1.20). Catalysed by succinate-semialdehyde dehydrogenase / glutarate-semialdehyde dehydrogenase: GKZ92_00945, GKZ92_04560, GKZ92_10725, GKZ92_19330.
* Glutaryl-CoA <=> Crotonoyl-CoA. Glutaryl-CoA + Electron-transferring flavoprotein <=> Crotonoyl-CoA + Reduced electron-transferring flavoprotein + CO2 (R02488, EC 1.3.8.6). Catalysed by glutaryl-CoA dehydrogenase: GKZ92_20070.
* Glycine <=> L-Serine. 5,10-Methylenetetrahydrofolate + Glycine + H2O <=> Tetrahydrofolate + L-Serine (R00945, EC 2.1.2.1). Catalysed by glycine hydroxymethyltransferase: GKZ92_07765, GKZ92_08970.
* D-Glycerate <=> 2-Phospho-D-glycerate. D-Glycerate + ATP <=> 2-Phospho-D-glycerate + ADP (R08572, EC 2.7.1.165). Catalysed by glycerate 2-kinase: GKZ92_14735.
* 2-Phospho-D-glycerate <=> Phosphoenolpyruvate. 2-Phospho-D-glycerate <=> Phosphoenolpyruvate + H2O (R00658, EC 4.2.1.11). Catalysed by enolase 1/2/3: GKZ92_07395.
* trans-Cinnamate <=> cis-3-(3-Carboxyethenyl)-3,5-cyclohexadiene-1,2-diol. trans-Cinnamate + Oxygen + NADH + H+ <=> cis-3-(3-Carboxyethenyl)-3,5-cyclohexadiene-1,2-diol + NAD+ (R06783, EC 1.14.12.19). Catalysed by 3-phenylpropionate/trans-cinnamate dioxygenase ferredoxin reductase component: GKZ92_03880, GKZ92_05850, GKZ92_10975, GKZ92_22070.
* 5,10-Methylenetetrahydromethanopterin <=> 5-Methyl-5,6,7,8-tetrahydromethanopterin. 5,10-Methylenetetrahydromethanopterin + Reduced coenzyme F420 <=> 5-Methyl-5,6,7,8-tetrahydromethanopterin + Coenzyme F420 (R04464, EC 1.5.98.2). Catalysed by 5,10-methylenetetrahydromethanopterin reductase: GKZ92_18305, GKZ92_19915.
* Acetate <=> Acetyl-CoA. ATP + Acetate + CoA <=> AMP + Diphosphate + Acetyl-CoA (R00235, EC 6.2.1.1). Catalysed by acetyl-CoA synthetase: GKZ92_00700, acs (GKZ92_02355).
* 10-Formyltetrahydrofolate <=> 5,10-Methenyltetrahydrofolate. 5,10-Methenyltetrahydrofolate + H2O <=> 10-Formyltetrahydrofolate + H+ (R01655, EC 3.5.4.9). Catalysed by methylenetetrahydrofolate dehydrogenase (NADP+) / methenyltetrahydrofolate cyclohydrolase: GKZ92_08170.
* 5,10-Methenyltetrahydrofolate <=> 5,10-Methylenetetrahydrofolate. 5,10-Methylenetetrahydrofolate + NADP+ <=> 5,10-Methenyltetrahydrofolate + NADPH (R01220, EC 1.5.1.5). Catalysed by methylenetetrahydrofolate dehydrogenase (NADP+) / methenyltetrahydrofolate cyclohydrolase: GKZ92_08170.
* 5,10-Methylenetetrahydrofolate <=> 5-Methyltetrahydrofolate. 5-Methyltetrahydrofolate + NAD+ <=> 5,10-Methylenetetrahydrofolate + NADH + H+ (R07168, EC 1.5.1.54). Catalysed by methylenetetrahydrofolate reductase (NADH): metF (GKZ92_14555).
* Maleamate <=> Maleic acid. Maleic acid + Ammonia <=> Maleamate + H2O (R03540, EC 3.5.1.107). Catalysed by maleamate amidohydrolase: GKZ92_00900.
* Maleic acid <=> Fumarate (R01087, EC 5.2.1.1). Catalysed by maleate isomerase: GKZ92_00880, GKZ92_19415.
* (2R)-3-Sulfolactate <=> 3-Sulfopyruvate. (2R)-3-Sulfolactate + NAD+ <=> 3-Sulfopyruvate + NADH + H+ (R07136, EC 1.1.1.37). Catalysed by malate dehydrogenase: GKZ92_10370.
* Cyclohexane-1-carboxylate <=> Cyclohexane-1-carbonyl-CoA. Cyclohexane-1-carboxylate + CoA + ATP <=> Cyclohexane-1-carbonyl-CoA + AMP + Diphosphate (R05620, EC 6.2.1.-). Catalysed by cyclohexanecarboxylate-CoA ligase: GKZ92_15125.
* 3-Oxopropanoate <=> Acetyl-CoA. 3-Oxopropanoate + CoA + NAD+ <=> Acetyl-CoA + CO2 + NADH + H+ (R00705, EC 1.2.1.18, 1.2.1.27). Catalysed by malonate-semialdehyde dehydrogenase (acetylating) / methylmalonate-semialdehyde dehydrogenase: mmsA (GKZ92_18595).
* 3-Oxopropanoate <=> Acetyl-CoA. 3-Oxopropanoate + CoA + NADP+ <=> Acetyl-CoA + CO2 + NADPH + H+ (R00706, EC 1.2.1.18). Catalysed by malonate-semialdehyde dehydrogenase (acetylating) / methylmalonate-semialdehyde dehydrogenase: mmsA.
* D-Fructose 6-phosphate <=> D-Fructose 1,6-bisphosphate. ATP + D-Fructose 6-phosphate <=> ADP + D-Fructose 1,6-bisphosphate (R00756, EC 2.7.1.11). Catalysed by ATP-dependent phosphofructokinase / diphosphate-dependent phosphofructokinase: GKZ92_15790.
* Ectoine <=> N(alpha)-Acetyl-L-2,4-diaminobutyrate. Ectoine + H2O <=> N(alpha)-Acetyl-L-2,4-diaminobutyrate (R09800, EC 3.5.4.44). Catalysed by ectoine hydrolase: GKZ92_19335.
* Acetaldehyde <=> Acetate. Acetaldehyde + NAD+ + H2O <=> Acetate + NADH + H+ (R00710, EC 1.2.1.3). Catalysed by aldehyde dehydrogenase (NAD+): GKZ92_04155, GKZ92_05815, GKZ92_05870, GKZ92_07550, GKZ92_18360.
* Acetaldehyde <=> Acetate. Acetaldehyde + NADP+ + H2O <=> Acetate + NADPH + H+ (R00711, EC 1.2.1.-). Catalysed by aldehyde dehydrogenase: GKZ92_00770.
* Glycolate <=> Glyoxylate. Glycolate + Oxygen <=> Glyoxylate + Hydrogen peroxide (R00475, EC 1.1.3.15). Catalysed by glycolate dehydrogenase FAD-linked subunit: GKZ92_20180.
* Glycolate <=> Glyoxylate. Glycolate + Acceptor <=> Glyoxylate + Reduced acceptor (R00476, EC 1.1.99.14). Catalysed by glycolate dehydrogenase FAD-linked subunit: GKZ92_20180.
* Succinate <=> Succinyl-CoA. Succinyl-CoA + Acetate <=> Acetyl-CoA + Succinate (R10343, EC 2.8.3.18). Catalysed by succinyl-CoA:acetate CoA-transferase: GKZ92_11130.
* (S)-Malate <=> Glyoxylate. (S)-Malate + CoA <=> Acetyl-CoA + H2O + Glyoxylate (R00472, EC 2.3.3.9). Catalysed by malate synthase: GKZ92_10435.
* Pyruvate <=> Phosphoenolpyruvate. ATP + Pyruvate <=> ADP + Phosphoenolpyruvate (R00200, EC 2.7.1.40). Catalysed by pyruvate kinase: pyk (GKZ92_09455).
* Phosphoenolpyruvate <=> Enolpyruvoyl-2-diphospho-5'-guanosine. Phosphoenolpyruvate + GTP <=> Enolpyruvoyl-2-diphospho-5'-guanosine + Diphosphate (R12646, EC 2.7.7.105). Catalysed by 2-phospho-L-lactate/phosphoenolpyruvate guanylyltransferase: cofC.
* Enolpyruvoyl-2-diphospho-5'-guanosine + 7,8-Didemethyl-8-hydroxy-5-deazariboflavin <=> Dehydro coenzyme F420-0. Enolpyruvoyl-2-diphospho-5'-guanosine + 7,8-Didemethyl-8-hydroxy-5-deazariboflavin <=> GMP + Dehydro coenzyme F420-0 (R12648, EC 2.7.8.28). Catalysed by LPPG:FO 2-phospho-L-lactate transferase: GKZ92_16070.
* Dehydro coenzyme F420-0 <=> Coenzyme F420-0. Coenzyme F420-0 + FMN <=> Dehydro coenzyme F420-0 + Reduced FMN (R12720, EC 1.3.8.17). Catalysed by dehydro coenzyme F420 reductase / coenzyme F420-0:L-glutamate ligase / coenzyme F420-1:gamma-L-glutamate ligase: GKZ92_16075.
* Pyruvate <=> Acetyl-CoA. Pyruvate + CoA + NAD+ <=> Acetyl-CoA + CO2 + NADH + H+ (R00209, EC 1.2.1.104). Catalysed by pyruvate dehydrogenase E1 component: GKZ92_04420, aceE (GKZ92_14955); dihydrolipoyl dehydrogenase: lpdA (GKZ92_03230); pyruvate dehydrogenase E2 component (dihydrolipoyllysine-residue acetyltransferase): sucB (GKZ92_14770).
* Succinate semialdehyde <=> Succinate. Succinate semialdehyde + NAD+ + H2O <=> Succinate + NADH + H+ (R00713, EC 1.2.1.16). Catalysed by succinate-semialdehyde dehydrogenase / glutarate-semialdehyde dehydrogenase: GKZ92_00945, GKZ92_04560, GKZ92_10725, GKZ92_19330.
* Succinate semialdehyde <=> Succinate. Succinate semialdehyde + NADP+ + H2O <=> Succinate + NADPH + H+ (R00714, EC 1.2.1.16, 1.2.1.79). Catalysed by succinate-semialdehyde dehydrogenase / glutarate-semialdehyde dehydrogenase: GKZ92_00945, GKZ92_04560, GKZ92_10725, GKZ92_19330.
* (S)-3-Hydroxybutanoyl-CoA <=> Acetoacetyl-CoA. (S)-3-Hydroxybutanoyl-CoA + NADP+ <=> Acetoacetyl-CoA + NADPH + H+ (R01976, EC 1.1.1.157). Catalysed by 3-hydroxybutyryl-CoA dehydrogenase: GKZ92_03085, GKZ92_03315, GKZ92_19500.
* 4-Methylcatechol <=> 3-Methyl-cis,cis-hexadienedioate. 4-Methylcatechol + Oxygen <=> 3-Methyl-cis,cis-hexadienedioate (R05299, EC 1.13.11.1). Catalysed by catechol 1,2-dioxygenase: catA.
* Oxaloacetate <=> Phosphoenolpyruvate. GTP + Oxaloacetate <=> GDP + Phosphoenolpyruvate + CO2 (R00431, EC 4.1.1.32). Catalysed by phosphoenolpyruvate carboxykinase (GTP): GKZ92_21115.
* Oxaloacetate <=> Phosphoenolpyruvate. ITP + Oxaloacetate <=> IDP + Phosphoenolpyruvate + CO2 (R00726, EC 4.1.1.32). Catalysed by phosphoenolpyruvate carboxykinase (GTP): GKZ92_21115.
* L-Glutamate <=> L-Glutamine. 2 L-Glutamate + NADP+ <=> L-Glutamine + 2-Oxoglutarate + NADPH + H+ (R00114, EC 1.4.1.13). Catalysed by glutamate synthase (NADPH) large chain: gltB; glutamate synthase (NADPH) small chain: gltD.
* L-Glutamate <=> 2-Oxoglutarate. L-Glutamate + NAD+ + H2O <=> 2-Oxoglutarate + Ammonia + NADH + H+ (R00243, EC 1.4.1.2). Catalysed by glutamate dehydrogenase: GKZ92_14065.
* 2-Oxoglutarate <=> Succinyl-CoA. 2-Oxoglutarate + CoA + NAD+ <=> Succinyl-CoA + CO2 + NADH + H+ (R08549, EC 1.2.1.105). Catalysed by dihydrolipoyl dehydrogenase: lpdA; multifunctional 2-oxoglutarate metabolism enzyme: GKZ92_08855.
* L-Glutamate <=> 4-Aminobutanoate. L-Glutamate <=> 4-Aminobutanoate + CO2 (R00261, EC 4.1.1.15). Catalysed by glutamate decarboxylase: GKZ92_01825.
* 4-Aminobutanoate <=> Succinate semialdehyde. 4-Aminobutanoate + 2-Oxoglutarate <=> Succinate semialdehyde + L-Glutamate (R01648, EC 2.6.1.19). Catalysed by 4-aminobutyrate aminotransferase: GKZ92_19320.
* L-Glutamate <=> L-Glutamyl-tRNA(Glu). tRNA(Glu) + L-Glutamate + ATP <=> L-Glutamyl-tRNA(Glu) + Diphosphate + AMP (R05578, EC 6.1.1.17). Catalysed by glutamyl-tRNA synthetase: GKZ92_01870, GKZ92_15705.
* L-Glutamyl-tRNA(Glu) <=> (S)-4-Amino-5-oxopentanoate. L-Glutamyl-tRNA(Glu) + NADPH + H+ <=> (S)-4-Amino-5-oxopentanoate + tRNA(Glu) + NADP+ (R04109, EC 1.2.1.70). Catalysed by glutamyl-tRNA reductase: GKZ92_04440.
* (S)-4-Amino-5-oxopentanoate <=> 5-Aminolevulinate. 5-Aminolevulinate <=> (S)-4-Amino-5-oxopentanoate (R02272, EC 5.4.3.8). Catalysed by glutamate-1-semialdehyde 2,1-aminomutase: hemL (GKZ92_04570).
* 5-Aminolevulinate <=> Porphobilinogen. 2 5-Aminolevulinate <=> Porphobilinogen + 2 H2O (R00036, EC 4.2.1.24). Catalysed by porphobilinogen synthase: hemB (GKZ92_04455).
* Porphobilinogen <=> Hydroxymethylbilane. 4 Porphobilinogen + H2O <=> Hydroxymethylbilane + 4 Ammonia (R00084, EC 2.5.1.61). Catalysed by hydroxymethylbilane synthase: hemC (GKZ92_04445).
* Hydroxymethylbilane <=> Uroporphyrinogen III. Hydroxymethylbilane <=> Uroporphyrinogen III + H2O (R03165, EC 4.2.1.75). Catalysed by uroporphyrinogen-III synthase: GKZ92_17150; uroporphyrinogen III methyltransferase / synthase: GKZ92_04450.
* Uroporphyrinogen III <=> Precorrin 2. 2 S-Adenosyl-L-methionine + Uroporphyrinogen III <=> 2 S-Adenosyl-L-homocysteine + Precorrin 2 (R03194, EC 2.1.1.107). Catalysed by uroporphyrin-III C-methyltransferase / precorrin-2 dehydrogenase / sirohydrochlorin ferrochelatase: cobA (GKZ92_13440); uroporphyrinogen III methyltransferase / synthase: GKZ92_04450.
* Precorrin 2 <=> Sirohydrochlorin. Precorrin 2 + NAD+ <=> Sirohydrochlorin + NADH + H+ (R03947, EC 1.3.1.76). Catalysed by uroporphyrin-III C-methyltransferase / precorrin-2 dehydrogenase / sirohydrochlorin ferrochelatase: cobA.
* Isocitrate <=> Glyoxylate. Isocitrate <=> Succinate + Glyoxylate (R00479, EC 4.1.3.1). Catalysed by isocitrate/methylisocitrate lyase: aceA.
* 3-Phospho-D-glycerate <=> 3-Phosphonooxypyruvate. 3-Phospho-D-glycerate + NAD+ <=> 3-Phosphonooxypyruvate + NADH + H+ (R01513, EC 1.1.1.95). Catalysed by D-3-phosphoglycerate dehydrogenase / 2-oxoglutarate reductase: GKZ92_15730.
* D-Fructose 6-phosphate <=> D-Fructose 1,6-bisphosphate. Diphosphate + D-Fructose 6-phosphate <=> Orthophosphate + D-Fructose 1,6-bisphosphate (R00764, EC 2.7.1.90). Catalysed by ATP-dependent phosphofructokinase / diphosphate-dependent phosphofructokinase: GKZ92_15790.
* D-Ribose 5-phosphate <=> 5-Phospho-alpha-D-ribose 1-diphosphate. ATP + D-Ribose 5-phosphate <=> AMP + 5-Phospho-alpha-D-ribose 1-diphosphate (R01049, EC 2.7.6.1). Catalysed by ribose-phosphate pyrophosphokinase: GKZ92_07285.
* L-Serine <=> O-Acetyl-L-serine. L-Serine + Acetyl-CoA <=> O-Acetyl-L-serine + CoA (R00586, EC 2.3.1.30). Catalysed by serine O-acetyltransferase: GKZ92_05395.
* Hydrogen sulfide + O-Acetyl-L-serine <=> Acetate + L-Cysteine. O-Acetyl-L-serine + Hydrogen sulfide <=> L-Cysteine + Acetate (R00897, EC 2.5.1.47). Catalysed by cysteine synthase: GKZ92_04620.
* L-Serine <=> 5,10-Methylenetetrahydromethanopterin. L-Serine + 5,6,7,8-Tetrahydromethanopterin <=> 5,10-Methylenetetrahydromethanopterin + Glycine + H2O (R09099, EC 2.1.2.1). Catalysed by glycine hydroxymethyltransferase: GKZ92_07765, GKZ92_08970.
* 2-Phospho-D-glycerate <=> 3-Phospho-D-glycerate (R01518, EC 5.4.2.11). Catalysed by 2,3-bisphosphoglycerate-dependent phosphoglycerate mutase: GKZ92_04345.
* alpha-D-Glucose 6-phosphate <=> beta-D-Fructose 6-phosphate (R02740, EC 5.3.1.9). Catalysed by glucose-6-phosphate isomerase: GKZ92_06455.
* Toluate <=> cis-1,2-Dihydroxy-4-methylcyclohexa-3,5-diene-1-carboxylate. Toluate + Oxygen + NADPH + H+ <=> cis-1,2-Dihydroxy-4-methylcyclohexa-3,5-diene-1-carboxylate + NADP+ (R05291, EC 1.14.12.-). Catalysed by benzoate/toluate 1,2-dioxygenase subunit alpha: benA; benzoate/toluate 1,2-dioxygenase subunit beta: benB; benzoate/toluate 1,2-dioxygenase reductase component: GKZ92_19840.
* Homogentisate <=> 4-Maleylacetoacetate. Homogentisate + Oxygen <=> 4-Maleylacetoacetate (R02519, EC 1.13.11.5). Catalysed by homogentisate 1,2-dioxygenase: GKZ92_22325.
* Benzoate <=> (1R,6S)-1,6-Dihydroxycyclohexa-2,4-diene-1-carboxylate. Benzoate + NADPH + H+ + Oxygen <=> (1R,6S)-1,6-Dihydroxycyclohexa-2,4-diene-1-carboxylate + NADP+ (R05622, EC 1.14.12.10). Catalysed by benzoate/toluate 1,2-dioxygenase subunit alpha: benA; benzoate/toluate 1,2-dioxygenase subunit beta: benB; benzoate/toluate 1,2-dioxygenase reductase component: GKZ92_19840.
* Formaldehyde <=> Formate. 2 Formaldehyde + H2O <=> Formate + Methanol (R00614, EC 1.2.98.1). Catalysed by formaldehyde dismutase / methanol dehydrogenase: mdo (GKZ92_09040).
* S-(Hydroxymethyl)glutathione <=> S-Formylglutathione. S-(Hydroxymethyl)glutathione + NAD+ <=> S-Formylglutathione + NADH + H+ (R06983, EC 1.1.1.284). Catalysed by S-(hydroxymethyl)glutathione dehydrogenase / alcohol dehydrogenase: GKZ92_14995.
* Methylamine <=> N-Methyl-L-glutamate. Methylamine + L-Glutamate <=> Ammonia + N-Methyl-L-glutamate (R01586, EC 2.1.1.21). Catalysed by methylamine---glutamate N-methyltransferase subunit A: GKZ92_22485; methylamine---glutamate N-methyltransferase subunit B: GKZ92_22480; methylamine---glutamate N-methyltransferase subunit C: GKZ92_22475.
* D-Gluconic acid <=> 6-Phospho-D-gluconate. ATP + D-Gluconic acid <=> ADP + 6-Phospho-D-gluconate (R01737, EC 2.7.1.12). Catalysed by gluconokinase: GKZ92_02135.
* L-Aspartate 4-semialdehyde <=> (2S,4S)-4-Hydroxy-2,3,4,5-tetrahydrodipicolinate. L-Aspartate 4-semialdehyde + Pyruvate <=> (2S,4S)-4-Hydroxy-2,3,4,5-tetrahydrodipicolinate + H2O (R10147, EC 4.3.3.7). Catalysed by 4-hydroxy-tetrahydrodipicolinate synthase: dapA (GKZ92_13240).
* L-2,4-Diaminobutanoate <=> 1,3-Diaminopropane. L-2,4-Diaminobutanoate <=> 1,3-Diaminopropane + CO2 (R07650, EC 4.1.1.86). Catalysed by L-2,4-diaminobutyrate decarboxylase: GKZ92_02790.
* Ectoine <=> 5-Hydroxyectoine. Ectoine + 2-Oxoglutarate + Oxygen <=> 5-Hydroxyectoine + Succinate + CO2 (R08050, EC 1.14.11.55). Catalysed by ectoine hydroxylase: GKZ92_19975.
* 5-Hydroxyectoine <=> (2S,3S)-2-Acetamido-3-hydroxy-4-aminobutyrate. 5-Hydroxyectoine + H2O <=> (2S,3S)-2-Acetamido-3-hydroxy-4-aminobutyrate (R13638, EC 3.5.4.44). Catalysed by ectoine hydrolase: GKZ92_19335.
* 3-Hydroxypimeloyl-CoA <=> 3-Oxopimeloyl-CoA. 3-Hydroxypimeloyl-CoA + NAD+ <=> 3-Oxopimeloyl-CoA + NADH + H+ (R05305, EC 1.1.1.35). Catalysed by 3-hydroxyacyl-CoA dehydrogenase / enoyl-CoA hydratase / 3-hydroxybutyryl-CoA epimerase: GKZ92_21280.
* 3-Oxopimeloyl-CoA <=> Glutaryl-CoA. 3-Oxopimeloyl-CoA + CoA <=> Glutaryl-CoA + Acetyl-CoA (R05586, EC 2.3.1.16). Catalysed by acetyl-CoA acyltransferase: GKZ92_05800, GKZ92_07160, GKZ92_10735, GKZ92_15250, GKZ92_20355.
* Xanthine <=> Urate. Xanthine + NAD+ + H2O <=> Urate + NADH + H+ (R02103, EC 1.17.1.4). Catalysed by xanthine dehydrogenase YagR molybdenum-binding subunit: GKZ92_08510; xanthine dehydrogenase YagS FAD-binding subunit: GKZ92_08515; xanthine dehydrogenase FAD-binding subunit: GKZ92_08455; xanthine dehydrogenase YagT iron-sulfur-binding subunit: GKZ92_08520.
* 5-Hydroxyisourate <=> 5-Hydroxy-2-oxo-4-ureido-2,5-dihydro-1H-imidazole-5-carboxylate. 5-Hydroxyisourate + H2O <=> 5-Hydroxy-2-oxo-4-ureido-2,5-dihydro-1H-imidazole-5-carboxylate (R06601, EC 3.5.2.17). Catalysed by 5-hydroxyisourate hydrolase: uraH (GKZ92_08490).
* 5-Hydroxy-2-oxo-4-ureido-2,5-dihydro-1H-imidazole-5-carboxylate <=> (S)-Allantoin. 5-Hydroxy-2-oxo-4-ureido-2,5-dihydro-1H-imidazole-5-carboxylate <=> (S)-Allantoin + CO2 (R06604, EC 4.1.1.97). Catalysed by 2-oxo-4-hydroxy-4-carboxy-5-ureidoimidazoline decarboxylase: uraD (GKZ92_08495).
* (S)-Allantoin <=> Allantoate. (S)-Allantoin + H2O <=> Allantoate (R02425, EC 3.5.2.5). Catalysed by allantoinase: allB (GKZ92_05595); allantoinase: puuE (GKZ92_13560).
* Urea <=> HCO3- + Ammonia. Urea + 2 H2O <=> HCO3- + 2 Ammonia (R13420, EC 3.5.1.5). Catalysed by urease subunit alpha: GKZ92_10490; urease subunit beta: GKZ92_10485; urease subunit gamma: GKZ92_10480.
* Ammonia <=> L-Glutamine. ATP + L-Glutamate + Ammonia <=> ADP + Orthophosphate + L-Glutamine (R00253, EC 6.3.1.2). Catalysed by glutamine synthetase: GKZ92_06235, glnA (GKZ92_14800), glnA (GKZ92_14830), GKZ92_15625, GKZ92_22060, glnT (GKZ92_22490).
* (S)-Ureidoglycine <=> (S)-Ureidoglycolate. (S)-Ureidoglycine + H2O <=> (S)-Ureidoglycolate + Ammonia (R05554, EC 3.5.3.26). Catalysed by (S)-ureidoglycine aminohydrolase: GKZ92_05625.
* (S)-Allantoin <=> (R)(-)-Allantoin (R03925, EC 5.1.99.3). Catalysed by allantoin racemase: GKZ92_05605.
* Urate <=> 5-Hydroxyisourate. Urate + NADH + H+ + Oxygen <=> 5-Hydroxyisourate + NAD+ + H2O (R09514, EC 1.14.13.113). Catalysed by FAD-dependent urate hydroxylase: hpxO (GKZ92_16030).
* Acrylic acid <=> Acrylamide. Acrylic acid + Ammonia <=> Acrylamide + H2O (R05551, EC 3.5.1.4). Catalysed by amidase: GKZ92_03000, GKZ92_21695.
* 3'-Phosphoadenylyl sulfate <=> Adenylyl sulfate. 3'-Phosphoadenylyl sulfate + H2O <=> Adenylyl sulfate + Orthophosphate (R00508, EC 3.1.3.7). Catalysed by 3'(2'), 5'-bisphosphate nucleotidase: GKZ92_04045, GKZ92_06380; bifunctional oligoribonuclease and PAP phosphatase NrnA: GKZ92_13385.
* O-Succinyl-L-homoserine + Hydrogen sulfide <=> L-Homocysteine + Succinate (R01288, EC 2.5.1.48, 2.5.1.-). Catalysed by cystathionine gamma-synthase: GKZ92_07630; O-succinylhomoserine sulfhydrylase: GKZ92_19140.
* Hydrogen sulfide <=> Polysulfide. n Hydrogen sulfide + n Quinone <=> Polysulfide + n Hydroquinone (R10152, EC 1.8.5.4). Catalysed by sulfide:quinone oxidoreductase: GKZ92_16740.
* Methanethiol <=> Dimethyl sulfide. S-Adenosyl-L-methionine + Methanethiol <=> S-Adenosyl-L-homocysteine + Dimethyl sulfide (R11546, EC 2.1.1.334). Catalysed by methanethiol S-methyltransferase: GKZ92_15500.
* Thiosulfate <=> Sulfite. Thiosulfate + Cyanide ion <=> Sulfite + Thiocyanate (R01931, EC 2.8.1.1). Catalysed by thiosulfate/3-mercaptopyruvate sulfurtransferase: GKZ92_08595, GKZ92_12835, GKZ92_18705, GKZ92_20545.
* D-Glucose 1-phosphate <=> UDP-glucose. UTP + D-Glucose 1-phosphate <=> Diphosphate + UDP-glucose (R00289, EC 2.7.7.9). Catalysed by UTP--glucose-1-phosphate uridylyltransferase: GKZ92_06850.
* UDP-glucose <=> UDP-glucuronate. UDP-glucose + H2O + 2 NAD+ <=> UDP-glucuronate + 2 NADH + 2 H+ (R00286, EC 1.1.1.22). Catalysed by UDPglucose 6-dehydrogenase: GKZ92_05375, GKZ92_20670.
* O-Phospho-L-serine <=> L-Serine. O-Phospho-L-serine + H2O <=> L-Serine + Orthophosphate (R00582, EC 3.1.3.3). Catalysed by phosphoserine phosphatase: serB (GKZ92_15970).
* Ethanol <=> Acetaldehyde. Ethanol + NADP+ <=> Acetaldehyde + NADPH + H+ (R00746, EC 1.1.1.2). Catalysed by alcohol dehydrogenase (NADP+): GKZ92_21675.
* Ethanol <=> Acetaldehyde. Ethanol + NAD+ <=> Acetaldehyde + NADH + H+ (R00754, EC 1.1.1.1). Catalysed by S-(hydroxymethyl)glutathione dehydrogenase / alcohol dehydrogenase: GKZ92_14995; acetaldehyde dehydrogenase / alcohol dehydrogenase: adhE; alcohol dehydrogenase, propanol-preferring: GKZ92_11050, GKZ92_17265, GKZ92_20405.
* D-Fructose 1-phosphate <=> Glycerone phosphate. D-Fructose 1-phosphate <=> Glycerone phosphate + D-Glyceraldehyde (R02568, EC 4.1.2.13). Catalysed by fructose-bisphosphate aldolase, class II: fbaA.
* D-Glucono-1,5-lactone <=> D-Gluconic acid. D-Glucono-1,5-lactone + H2O <=> D-Gluconic acid (R01519, EC 3.1.1.17). Catalysed by gluconolactonase: GKZ92_14360.
* beta-D-Glucose <=> beta-D-Glucose 6-phosphate. ATP + beta-D-Glucose <=> ADP + beta-D-Glucose 6-phosphate (R01600, EC 2.7.1.2). Catalysed by glucokinase: GKZ92_14600.
* beta-D-Glucose <=> beta-D-Glucose 6-phosphate. Polyphosphate + beta-D-Glucose <=> Polyphosphate + beta-D-Glucose 6-phosphate (R02187, EC 2.7.1.63). Catalysed by polyphosphate glucokinase: GKZ92_12980.
* alpha-D-Glucose <=> alpha-D-Glucose 6-phosphate. ATP + alpha-D-Glucose <=> ADP + alpha-D-Glucose 6-phosphate (R01786, EC 2.7.1.2). Catalysed by glucokinase: GKZ92_14600.
* alpha-D-Glucose <=> alpha-D-Glucose 6-phosphate. Polyphosphate + alpha-D-Glucose <=> Polyphosphate + alpha-D-Glucose 6-phosphate (R02189, EC 2.7.1.63). Catalysed by polyphosphate glucokinase: GKZ92_12980.
* D-Glucose 1-phosphate <=> alpha-D-Glucose 6-phosphate (R00959, EC 5.4.2.2). Catalysed by phosphoglucomutase: GKZ92_16850.
* Butanal <=> Butanoyl-CoA. Butanal + CoA + NAD+ <=> Butanoyl-CoA + NADH + H+ (R01172, EC 1.2.1.10). Catalysed by acetaldehyde dehydrogenase / alcohol dehydrogenase: adhE; acetaldehyde dehydrogenase: GKZ92_03920, GKZ92_16335.
* Benzoyl phosphate <=> Benzoate. Benzoyl phosphate + H2O <=> Benzoate + Orthophosphate (R01421, EC 3.6.1.7). Catalysed by acylphosphatase: GKZ92_13765.
* Cholesterol <=> Cholest-4-en-3-one. Cholesterol + Oxygen <=> Cholest-4-en-3-one + Hydrogen peroxide (R01459, EC 1.1.3.6). Catalysed by cholesterol oxidase: GKZ92_05540, GKZ92_08075, GKZ92_12075, GKZ92_21845.
